Propanoate metabolism in Lacticaseibacillus casei
Subsystem of Lactobacillus casei strain P5 (Tjmoutinho/Lactobacillus), a genome-scale metabolic model of Lacticaseibacillus casei. It holds 8 reactions and 11 genes.
The model file names no subsystems; reactions are grouped by the subsystem or pathway that their identifiers have in BiGG, VMH, KEGG or MetaCyc, so a group may be only a fragment of its pathway.

- Pyruvate + D-methylmalonyl-CoA <=> Oxaloacetate + Propionyl-CoA in the cytosol. (S)-2-Methyl-3-oxopropanoyl-CoA:pyruvate carboxyltransferase (EC 2.1.3.1), encoded by 1582__SBML_DOTgSBML_DOT__peg_._727.
- Pyruvate + Malonyl-CoA <=> Acetyl-CoA + Oxaloacetate in the cytosol. Malonyl-CoA:pyruvate carboxytransferase (EC 2.1.3.1), encoded by 1582__SBML_DOTgSBML_DOT__peg_._727.
- CoA + 2-Oxobutyrate <=> Formate + Propionyl-CoA in the cytosol. propanoyl-CoA:formate C-propanoyltransferase (EC 2.3.1.-, 2.3.1.54), encoded by 1582__SBML_DOTgSBML_DOT__peg_._1426.
- Phosphate + Propionyl-CoA <=> CoA + Propionyl phosphate in the cytosol. propanoyl-CoA:phosphate propanoyltransferase (EC 2.3.1.-, 2.3.1.222, 2.3.1.8), encoded by 1582__SBML_DOTgSBML_DOT__peg_._2568.
- ATP + Propionate <=> ADP + Propionyl phosphate in the cytosol. ATP:propanoate phosphotransferase (EC 2.7.2.1, 2.7.2.15), encoded by 1582__SBML_DOTgSBML_DOT__peg_._1051 or 1582__SBML_DOTgSBML_DOT__peg_._1944.
- NADP + CoA + 3-Oxopropanoate <=> NADPH + H+ + Malonyl-CoA in the cytosol. 3-oxopropanoate:NADP+ oxidoreductase (CoA-malonylating) (EC 1.2.1.-, 1.2.1.18, 1.2.1.75), encoded by 1582__SBML_DOTgSBML_DOT__peg_._1558.
- H2O + D-methylmalonyl-CoA <=> CoA + H+ + Methylmalonate in the cytosol. (S)-Methylmalonyl-CoA hydrolase (EC 3.1.2.17), encoded by 1582__SBML_DOTgSBML_DOT__peg_._1693.
- NAD + 2-Hydroxybutyrate <=> NADH + H+ + 2-Oxobutyrate in the cytosol. 2-Hydroxybutyrate:NAD+ oxidoreductase (EC 1.1.1.27), encoded by 1582__SBML_DOTgSBML_DOT__peg_._1182 or 1582__SBML_DOTgSBML_DOT__peg_._256 or 1582__SBML_DOTgSBML_DOT__peg_._2981 or 1582__SBML_DOTgSBML_DOT__peg_._3055.